Cardiolipin Biosynthesis CL(a-13:0/i-22:0/i-24:0/i-15:0) (SMP0048791, PW049699)

Organism: Homo sapiens
Category: Disease

Summary
Cardiolipin (CL) is an important component of the inner mitochondrial membrane where it constitutes about 20% of the total lipid composition. It is essential for the optimal function of numerous enzymes that are involved in mitochondrial energy metabolism. (Wikipedia) Cardiolipin biosynthesis occurs mainly in the mitochondria, but there also exists an alternative synthesis route for CDP-diacylglycerol that takes place in the endoplasmic reticulum. This second route may supplement this pathway. All membrane-localized enzymes are coloured dark green in the image. First, dihydroxyacetone phosphate (or glycerone phosphate) from glycolysis is used by the cytosolic enzyme glycerol-3-phosphate dehydrogenase [NAD(+)] to synthesize sn-glycerol 3-phosphate. Second, the mitochondrial outer membrane enzyme glycerol-3-phosphate acyltransferase esterifies an acyl-group to the sn-1 position of sn-glycerol 3-phosphate to form 1-acyl-sn-glycerol 3-phosphate (lysophosphatidic acid or LPA). Third, the enzyme 1-acyl-sn-glycerol-3-phosphate acyltransferase converts LPA into phosphatidic acid (PA or 1,2-diacyl-sn-glycerol 3-phosphate) by esterifying an acyl-group to the sn-2 position of the glycerol backbone. PA is then transferred to the inner mitochondrial membrane to continue cardiolipin synthesis. Fourth, magnesium-dependent phosphatidate cytidylyltransferase catalyzes the conversion of PA into CDP-diacylglycerol. Fifth, CDP-diacylglycerol--glycerol-3-phosphate 3-phosphatidyltransferase synthesizes phosphatidylglycerophosphate (PGP). Sixth, phosphatidylglycerophosphatase and protein-tyrosine phosphatase dephosphorylates PGP to form phosphatidylglycerol (PG). Last, cardiolipin synthase catalyzes the synthesis of cardiolipin by transferring a phosphatidyl group from a second CDP-diacylglycerol to PG. It requires a divalent metal cation cofactor. Newly synthesized cardiolipins undergo remodeling, a process carried out by the enzyme tafazzin. A mutated tafazzin gene disrupts this post-synthetic remodeling and causes Barth syndrome (BTHS), an X-linked human disease (PMID: 16973164). BTHS patients seem to lack acyl specificity and consequently, many potential cardiolipin species can exist (PMID: 16226238).

Reactions and transport
1. NADH + Dihydroxyacetone phosphate + Hydrogen Ion => NAD + Glycerol 3-phosphate; enzyme: Glycerol-3-phosphate dehydrogenase [NAD(+)], cytoplasmic (GPD1)
2. Anteisotridecanoyl-CoA + Glycerol 3-phosphate => Coenzyme A + LPA(a-13:0/0:0); enzyme: Glycerol-3-phosphate acyltransferase 1, mitochondrial (GPAM)
3. LPA(a-13:0/0:0) + Isodocosanoyl-CoA => Coenzyme A + PA(a-13:0/i-22:0); enzyme: 1-acyl-sn-glycerol-3-phosphate acyltransferase epsilon (AGPAT5)
4. Cytidine triphosphate + PA(a-13:0/i-22:0) => CDP-DG(a-13:0/i-22:0) + Pyrophosphate; enzyme: Phosphatidate cytidylyltransferase 2 (CDS2); EC 2.7.7.41
5. CDP-DG(a-13:0/i-22:0) + Glycerol 3-phosphate => PGP(a-13:0/i-22:0) + Cytidine monophosphate; enzyme: CDP-diacylglycerol--glycerol-3-phosphate 3-phosphatidyltransferase, mitochondrial (PGS1); EC 2.7.8.5
6. PGP(a-13:0/i-22:0) + Water => PG(a-13:0/i-22:0) + Phosphate; enzyme: Phosphatidylglycerophosphatase and protein-tyrosine phosphatase 1 (PTPMT1)
7. PG(a-13:0/i-22:0) + CDP-DG(i-24:0/i-15:0) => Cytidine monophosphate + CL(a-13:0/i-22:0/i-24:0/i-15:0); enzyme: Cardiolipin synthase (CRLS1)

Linked pathways
Glycolysis via Dihydroxyacetone phosphate

Proteins
Phosphatidate cytidylyltransferase 2 (CDS2, O95674); Cardiolipin synthase (CRLS1, Q9UJA2); CDP-diacylglycerol--glycerol-3-phosphate 3-phosphatidyltransferase, mitochondrial (PGS1, Q32NB8); Glycerol-3-phosphate acyltransferase 1, mitochondrial (GPAM, Q9HCL2); Glycerol-3-phosphate dehydrogenase [NAD(+)], cytoplasmic (GPD1, P21695); Phosphatidylglycerophosphatase and protein-tyrosine phosphatase 1 (PTPMT1, Q8WUK0); 1-acyl-sn-glycerol-3-phosphate acyltransferase epsilon (AGPAT5, Q9NUQ2)

Metabolites
Anteisotridecanoyl-CoA; CDP-DG(a-13:0/i-22:0); CDP-DG(i-24:0/i-15:0); CL(a-13:0/i-22:0/i-24:0/i-15:0); Coenzyme A; Cytidine monophosphate; Cytidine triphosphate; Dihydroxyacetone phosphate; Glycerol 3-phosphate; Hydrogen Ion; Isodocosanoyl-CoA; LPA(a-13:0/0:0); NAD; NADH; PA(a-13:0/i-22:0); PG(a-13:0/i-22:0); PGP(a-13:0/i-22:0); Phosphate; Pyrophosphate; Water

References
PMID 16678169, PMID 21173190, PMID 22409430, PMID 18238778, PMID 16460752, PMID 24549054, PMID 7772607, PMID 14702039, PMID 17974005